Lactobacillus plantarum strain ATCC 8014 (Tjmoutinho/Lactobacillus): Galactose metabolism
Organism: Lactiplantibacillus plantarum
15 reactions and 20 genes.
The model file names no subsystems; reactions are grouped by the subsystem or pathway that their identifiers have in BiGG, VMH, KEGG or MetaCyc, so a group may be only a fragment of its pathway.

1. UDPglucose 4-epimerase (rxn00214_c), EC 5.1.3.2
   UDP-glucose <=> UDP-galactose  (cytosol)
   Genes: 1590_._586_._peg_._1712 or 1590_._586_._peg_._2117 or 1590_._586_._peg_._596

2. UTP:alpha-D-galactose-1-phosphate uridylyltransferase (rxn00355_c), EC 2.7.7.10
   UTP + D-Galactose 1-phosphate <=> PPi + UDP-galactose  (cytosol)
   Genes: 1590_._586_._peg_._1711 or 1590_._586_._peg_._3085

3. D-Galactose 6-phosphate ketol-isomerase (rxn02318_c), EC 5.3.1.26
   6-Phospho-D-galactose <=> D-Tagatose 6-phosphate  (cytosol)
   Genes: 1590_._586_._peg_._1779

4. UTP:D-Tagatose 6-phosphate 1-phosphotransferase (rxn02316_c), EC 2.7.1.11
   UTP + D-Tagatose 6-phosphate <=> UDP + H+ + D-Tagatose 1,6-biphosphate  (cytosol)
   Genes: 1590_._586_._peg_._2393 or 1590_._586_._peg_._2669

5. CTP:D-Tagatose 6-phosphate 1-phosphotransferase (rxn02315_c), EC 2.7.1.11
   CTP + D-Tagatose 6-phosphate <=> H+ + CDP + D-Tagatose 1,6-biphosphate  (cytosol)
   Genes: 1590_._586_._peg_._2393 or 1590_._586_._peg_._2669

6. ATP:D-tagatose-6-phosphate 1-phosphotransferase (rxn02314_c), EC 2.7.1.11, 2.7.1.144, 2.7.1.56
   ATP + D-Tagatose 6-phosphate <=> ADP + H+ + D-Tagatose 1,6-biphosphate  (cytosol)
   Genes: 1590_._586_._peg_._587 or 1590_._586_._peg_._3168 or (1590_._586_._peg_._2393 or 1590_._586_._peg_._2669) or 1590_._586_._peg_._1713

7. ITP:D-Tagatose 6-phosphate 1-phosphotransferase (rxn02317_c), EC 2.7.1.11
   ITP + D-Tagatose 6-phosphate <=> H+ + IDP + D-Tagatose 1,6-biphosphate  (cytosol)
   Genes: 1590_._586_._peg_._2393 or 1590_._586_._peg_._2669

8. Galactitol-1-phosphate:NAD oxidoreductase (rxn03856_c), EC 1.1.1.-, 1.1.1.251
   NAD + Galactitol 1-phosphate <=> NADH + H+ + D-Tagatose 6-phosphate  (cytosol)
   Genes: 1590_._586_._peg_._1771 or 1590_._586_._peg_._1771

9. a-galactosidase (stachyose) (rxn02596_c), EC 3.2.1.22
   H2O + Stachyose => Galactose + Melitose  (cytosol)
   Genes: 1590_._586_._peg_._169 or 1590_._586_._peg_._1716

10. melibiose galactohydrolase (rxn00817_c), EC 3.2.1.22
   H2O + Melibiose <=> D-Glucose + Galactose  (cytosol)
   Genes: 1590_._586_._peg_._169 or 1590_._586_._peg_._1716

11. ATP:D-galactose 1-phosphotransferase (rxn00808_c), EC 2.7.1.6
   ATP + Galactose <=> ADP + H+ + D-Galactose 1-phosphate  (cytosol)
   Genes: 1590_._586_._peg_._1713

12. Raffinose galactohydrolase (rxn00818_c), EC 3.2.1.22
   H2O + Melitose => Sucrose + Galactose  (cytosol)
   Genes: 1590_._586_._peg_._169 or 1590_._586_._peg_._1716

13. sucrose glucohydrolase (rxn00575_c), EC 3.2.1.10, 3.2.1.20, 3.2.1.48
   H2O + Sucrose => D-Glucose + D-Fructose  (cytosol)
   Genes: (1590_._586_._peg_._158 or 1590_._586_._peg_._173 or 1590_._586_._peg_._176 or 1590_._586_._peg_._1839) or 1590_._586_._peg_._1843

14. 2-dehydro-3-deoxy-D-galactonate-6-phosphate D-glyceraldehyde-3-phosphate-lyase (pyruvate-forming) (rxn00783_c), EC 4.1.2.21, 4.1.2.55
   2-Dehydro-3-deoxy-D-galactonate 6-phosphate <=> Pyruvate + Glyceraldehyde3-phosphate  (cytosol)
   Genes: 1590_._586_._peg_._1573

15. rxn03838 (rxn03838_c), EC 3.2.1.22
   H2O + Manninotriose => Galactose + Melibiose  (cytosol)
   Genes: 1590_._586_._peg_._169 or 1590_._586_._peg_._1716

Genes: 1590_._586_._peg_._2393, 1590_._586_._peg_._2669, 1590_._586_._peg_._587, 1590_._586_._peg_._3168, 1590_._586_._peg_._1713, 1590_._586_._peg_._1712, 1590_._586_._peg_._2117, 1590_._586_._peg_._596, 1590_._586_._peg_._158, 1590_._586_._peg_._173, 1590_._586_._peg_._176, 1590_._586_._peg_._1839, 1590_._586_._peg_._1843, 1590_._586_._peg_._1779, 1590_._586_._peg_._169, 1590_._586_._peg_._1716, 1590_._586_._peg_._1771, 1590_._586_._peg_._1711, 1590_._586_._peg_._3085, 1590_._586_._peg_._1573